One subsystem of AGORA 1.03 Clostridium hylemonae DSM 15053, a genome-scale metabolic model of Clostridium hylemonae DSM 15053: 10 reactions and 16 genes.

1. Alanine dehydrogenase (EC 1.4.1.1)
   L-alanine + H2O + NAD+ <=> H+ + NADH + Ammonium + pyruvate  (cytosol)
   Genes: 553973.6.peg.2710 or 553973.6.peg.2908

2. Alanine Racemase, EC 5.1.1.1
   L-alanine <=> D-alanine  (cytosol)
   Genes: 553973.6.peg.1029

3. D-alanine--D-alanine ligase (EC 6.3.2.4)
   2 D-alanine + ATP => ADP + D-Alanyl-D-alanine + H+ + phosphate  (cytosol)
   Genes: 553973.6.peg.3294

4. Argininosuccinate Lyase, EC 4.3.2.1
   N(omega)-(L-Arginino)succinate <=> L-argininium(1+) + Fumarate  (cytosol)
   Genes: 553973.6.peg.2007 or 553973.6.peg.2491

5. argininosuccinate synthase, reversible
   L-aspartate(1-) + ATP + L-citrulline <=> AMP + N(omega)-(L-Arginino)succinate + H+ + Diphosphate  (cytosol)
   Genes: 553973.6.peg.33

6. Asparagine Synthase (Glutamine-Hydrolysing), EC 6.3.5.4
   L-aspartate(1-) + ATP + L-glutamine + H2O => AMP + L-asparagine + L-glutamate(1-) + H+ + Diphosphate  (cytosol)
   Genes: 553973.6.peg.1747

7. L-Asparagine Amidohydrolase / Cyanoamino Acid Metabolism / Nitrogen Metabolism Ec:3.5.1.1 Ec:3.5.1.38
   L-asparagine + H2O => L-aspartate(1-) + Ammonium  (cytosol)
   Genes: 553973.6.peg.1653 or 553973.6.peg.499

8. asparagine synthetase, EC 6.3.1.1, 6.3.5.4
   L-aspartate(1-) + ATP + Ammonium => AMP + L-asparagine + H+ + Diphosphate  (cytosol)
   Genes: 553973.6.peg.2387

9. L-aspartase, EC 4.3.1.1
   L-aspartate(1-) => Fumarate + Ammonium  (cytosol)
   Genes: 553973.6.peg.2391 or 553973.6.peg.2392 or 553973.6.peg.522

10. Aspartate Transaminase, EC 2.6.1.1
   2-Oxoglutarate + L-aspartate(1-) <=> L-glutamate(1-) + Oxaloacetate  (cytosol)
   Genes: 553973.6.peg.2327 or 553973.6.peg.82

Subsystem: Alanine and aspartate metabolism